Path2Models BMID000000142819: Galactose metabolism
Organism: Ornithobacterium rhinotracheale (strain ATCC 51463 / DSM 15997 / CCUG 23171 / LMG 9086)
20 reactions and 10 genes.
The model assigns no subsystems; reactions are grouped by the KEGG pathway of their KEGG reaction, so a group may be only a fragment of its pathway. Arrows are two-way because the pipeline did not curate directions.

1. ATP:alpha-D-glucose 6-phosphotransferase (MNXR14890_i), EC 2.7.1.1, 2.7.1.2
   H(+) + alpha-D-glucose 6-phosphate(2-) + ADP ⇌ ATP + alpha-D-glucose  (intracellular)
   Genes: ORNRH_RS00470 [Ornrh_0095] or ORNRH_RS06650 [Ornrh_1378]

2. alpha-D-Glucose 6-phosphate phosphohydrolase (MNXR14892_i), EC 3.1.3.9
   H2O + alpha-D-glucose 6-phosphate(2-) ⇌ phosphate + alpha-D-glucose  (intracellular)
   Genes: ORNRH_RS00470 [Ornrh_0095] or ORNRH_RS06650 [Ornrh_1378]

3. Protein-N(pai)-phosphohistidine:sugar N(pai)-phosphotransferase (MNXR16200_i), EC 2.7.1.69
   2 H(+) + galactitol 1-phosphate + Protein histidine ⇌ galactitol + Protein N(pi)-phospho-L-histidine  (intracellular)
   Genes: ORNRH_RS04355 [Ornrh_0899]

4. ATP:D-tagatose-6-phosphate 1-phosphotransferase (MNXR4173_i), EC 2.7.1.11, 2.7.1.144, 2.7.1.145, 2.7.1.56
   H(+) + D-tagatose 1,6-bisphosphate + ADP ⇌ ATP + D-tagatofuranose 6-phosphate(2-)  (intracellular)
   Genes: pfkA [Ornrh_0193]

5. CTP:D-Tagatose 6-phosphate 1-phosphotransferase (MNXR59463_i), EC 2.7.1.11
   2 H(+) + D-tagatose 1,6-bisphosphate + CDP ⇌ CTP(3-) + D-tagatofuranose 6-phosphate(2-)  (intracellular)
   Genes: pfkA [Ornrh_0193]

6. UTP:D-Tagatose 6-phosphate 1-phosphotransferase (MNXR59464_i), EC 2.7.1.11
   2 H(+) + D-tagatose 1,6-bisphosphate + UDP ⇌ UTP (3-) + D-tagatofuranose 6-phosphate(2-)  (intracellular)
   Genes: pfkA [Ornrh_0193]

7. ITP:D-Tagatose 6-phosphate 1-phosphotransferase (MNXR59465_i), EC 2.7.1.11
   2 H(+) + D-tagatose 1,6-bisphosphate + IDP ⇌ ITP(3-) + D-tagatofuranose 6-phosphate(2-)  (intracellular)
   Genes: pfkA [Ornrh_0193]

8. UTP:alpha-D-galactose-1-phosphate uridylyltransferase (MNXR55540_i), EC 2.7.7.10
   H(+) + diphosphate(3-) + UDP-alpha-D-galactose ⇌ H(+) + UTP (3-) + alpha-D-galactose 1-phosphate(2-)  (intracellular)
   Genes: ORNRH_RS06230 [Ornrh_1293]

9. UDP-glucose:alpha-D-galactose-1-phosphate uridylyltransferase (MNXR56013_i), EC 2.7.7.12
   alpha-D-galactose 1-phosphate(2-) + UDP-D-glucose(2-) ⇌ alpha-D-glucose 1-phosphate(2-) + UDP-alpha-D-galactose  (intracellular)
   Genes: ORNRH_RS06230 [Ornrh_1293]

10. UDP-glucose 4-epimerase (MNXR55998_i), EC 5.1.3.2
   UDP-D-glucose(2-) ⇌ UDP-alpha-D-galactose  (intracellular)
   Genes: ORNRH_RS07900 [Ornrh_1641] or galE [Ornrh_1734]

11. ATP:D-galactose 1-phosphotransferase (MNXR32659_i), EC 2.7.1.6
   H(+) + alpha-D-galactose 1-phosphate(2-) + ADP ⇌ ATP + D-galactopyranose  (intracellular)
   Genes: galK [Ornrh_2074]

12. R03634 (MNXR35877_i), EC 3.2.1.22
   raffinose + D-galactopyranose ⇌ stachyose + H2O  (intracellular)
   Genes: ORNRH_RS01330 [Ornrh_0266]

13. R05549 (MNXR59878_i), EC 3.2.1.22
   melibiose + D-galactopyranose ⇌ manninotriose + H2O  (intracellular)
   Genes: ORNRH_RS01330 [Ornrh_0266]

14. Raffinose galactohydrolase (MNXR32322_i), EC 3.2.1.22
   H2O + raffinose ⇌ sucrose + D-galactopyranose  (intracellular)
   Genes: ORNRH_RS01330 [Ornrh_0266]

15. Galactosylglycerol galactohydrolase (MNXR31560_i), EC 3.2.1.22
   H2O + 3-beta-D-galactosyl-sn-glycerol ⇌ alditol + D-galactopyranose  (intracellular)
   Genes: ORNRH_RS01330 [Ornrh_0266]

16. Epimelibiose galactohydrolase (MNXR31168_i), EC 3.2.1.22
   H2O + Epimelibiose ⇌ D-mannopyranose + D-galactopyranose  (intracellular)
   Genes: ORNRH_RS01330 [Ornrh_0266]

17. Melibiitol galactohydrolase (MNXR55703_i), EC 3.2.1.22
   H2O + 1-O-β-D-glucopyranosyl-D-mannitol ⇌ D-glucitol + D-galactopyranose  (intracellular)
   Genes: ORNRH_RS01330 [Ornrh_0266]

18. 3-O-alpha-D-Galactosyl-1D-myo-inositol galactohydrolase (MNXR31508_i), EC 3.2.1.22
   H2O + alpha-D-galactosyl-(1->3)-1D-myo-inositol ⇌ myo-inositol + D-galactopyranose  (intracellular)
   Genes: ORNRH_RS01330 [Ornrh_0266]

19. melibiose galactohydrolase (MNXR31035_i), EC 3.2.1.20, 3.2.1.22
   melibiose + H2O ⇌ D-glucopyranose + D-galactopyranose  (intracellular)
   Genes: ORNRH_RS01330 [Ornrh_0266]

20. sucrose glucohydrolase (MNXR55928_i), EC 3.2.1.10, 3.2.1.20, 3.2.1.26, 3.2.1.48
   sucrose + H2O ⇌ beta-D-fructofuranose + D-glucopyranose  (intracellular)
   Genes: ORNRH_RS01770 [Ornrh_0353]